One subsystem of AGORA2 Lactococcus lactis subsp cremoris MG1363, a genome-scale metabolic model of Lactococcus lactis subsp cremoris MG1363, version 2.01: 7 reactions and 6 genes.
Reactions are grouped by the subsystem they have in other AGORA2 strains.

- L-arabinitol + NADP+ <-> L-arabinose + H+ + NADPH in the cytoplasm. L-arabinitol:NADP oxidoreductase (EC 1.1.1.21), encoded by LLMG_RS01440 or LLMG_RS01815.
- D-glucuronate <-> D-Fructuronate in the cytoplasm. glucuronate isomerase (D-glucuronate) (EC 5.3.1.12), encoded by LLMG_RS04410.
- D-Mannonate + NAD+ <-> D-Fructuronate + H+ + NADH in the cytoplasm. Mannonate oxidoreductase (EC 1.1.1.57), encoded by LLMG_RS04390.
- D-Galacturonate <-> D-Tagaturonate in the cytoplasm. glucuronate isomerase (D-galacturonate) (EC 5.3.1.12), encoded by LLMG_RS04410.
- D-Mannonate -> 2-Dehydro-3-deoxy-D-gluconate + H2O in the cytoplasm. D-mannonate hydrolyase (EC 4.2.1.8), encoded by LLMG_RS04395.
- L-Ribulose 5-phosphate <-> L-Xylulose 5-phosphate in the cytoplasm. L-ribulose-5-phosphate 3-epimerase, encoded by 416870.9.2239_38.peg.
- aldehydo-D-xylose <-> D-xylulose in the cytoplasm. xylose isomerase (EC 5.3.1.5), no gene assigned.

Genes: LLMG_RS01440, LLMG_RS01815, LLMG_RS04410, LLMG_RS04390, LLMG_RS04395, 416870.9.2239_38.peg

Subsystem: Pentose and glucuronate interconversions